Organism: Homo sapiens

## Pathways
Cardiolipin Biosynthesis CL(a-13:0/i-22:0/i-13:0/a-13:0) (SMP48604); Cardiolipin Biosynthesis CL(a-13:0/i-22:0/i-13:0/a-15:0) (SMP48605); Cardiolipin Biosynthesis CL(a-13:0/i-22:0/i-13:0/a-17:0) (SMP48606); Cardiolipin Biosynthesis CL(a-13:0/i-22:0/i-13:0/a-21:0) (SMP48607); Cardiolipin Biosynthesis CL(a-13:0/i-22:0/i-13:0/a-25:0) (SMP48608); Cardiolipin Biosynthesis CL(a-13:0/i-22:0/i-13:0/i-12:0) (SMP48609); Cardiolipin Biosynthesis CL(a-13:0/i-22:0/i-13:0/i-13:0) (SMP48610); Cardiolipin Biosynthesis CL(a-13:0/i-22:0/i-13:0/i-14:0) (SMP48611); Cardiolipin Biosynthesis CL(a-13:0/i-22:0/i-13:0/i-15:0) (SMP48612); Cardiolipin Biosynthesis CL(a-13:0/i-22:0/i-13:0/i-16:0) (SMP48613); Cardiolipin Biosynthesis CL(a-13:0/i-22:0/i-13:0/i-17:0) (SMP48614); Cardiolipin Biosynthesis CL(a-13:0/i-22:0/i-13:0/i-18:0) (SMP48615); Cardiolipin Biosynthesis CL(a-13:0/i-22:0/i-13:0/i-19:0) (SMP48616); Cardiolipin Biosynthesis CL(a-13:0/i-22:0/i-13:0/i-20:0) (SMP48617); Cardiolipin Biosynthesis CL(a-13:0/i-22:0/i-13:0/i-21:0) (SMP48618); Cardiolipin Biosynthesis CL(a-13:0/i-22:0/i-13:0/i-22:0) (SMP48619); Cardiolipin Biosynthesis CL(a-13:0/i-22:0/i-13:0/i-24:0) (SMP48620); Cardiolipin Biosynthesis CL(a-13:0/i-22:0/i-14:0/18:2(9Z,11Z)) (SMP48621); Cardiolipin Biosynthesis CL(a-13:0/i-22:0/i-14:0/a-13:0) (SMP48622); Cardiolipin Biosynthesis CL(a-13:0/i-22:0/i-14:0/a-15:0) (SMP48623); Cardiolipin Biosynthesis CL(a-13:0/i-22:0/i-14:0/a-17:0) (SMP48624); Cardiolipin Biosynthesis CL(a-13:0/i-22:0/i-14:0/a-21:0) (SMP48625); Cardiolipin Biosynthesis CL(a-13:0/i-22:0/i-14:0/a-25:0) (SMP48626); Cardiolipin Biosynthesis CL(a-13:0/i-22:0/i-14:0/i-12:0) (SMP48627); Cardiolipin Biosynthesis CL(a-13:0/i-22:0/i-14:0/i-13:0) (SMP48628); Cardiolipin Biosynthesis CL(a-13:0/i-22:0/i-14:0/i-14:0) (SMP48629); Cardiolipin Biosynthesis CL(a-13:0/i-22:0/i-14:0/i-15:0) (SMP48630); Cardiolipin Biosynthesis CL(a-13:0/i-22:0/i-14:0/i-16:0) (SMP48631); Cardiolipin Biosynthesis CL(a-13:0/i-22:0/i-14:0/i-17:0) (SMP48632); Cardiolipin Biosynthesis CL(a-13:0/i-22:0/i-14:0/i-18:0) (SMP48633); Cardiolipin Biosynthesis CL(a-13:0/i-22:0/i-14:0/i-19:0) (SMP48634); Cardiolipin Biosynthesis CL(a-13:0/i-22:0/i-14:0/i-20:0) (SMP48635); Cardiolipin Biosynthesis CL(a-13:0/i-22:0/i-14:0/i-21:0) (SMP48636); Cardiolipin Biosynthesis CL(a-13:0/i-22:0/i-14:0/i-22:0) (SMP48637); Cardiolipin Biosynthesis CL(a-13:0/i-22:0/i-14:0/i-24:0) (SMP48638); Cardiolipin Biosynthesis CL(a-13:0/i-22:0/i-15:0/18:2(9Z,11Z)) (SMP48639); Cardiolipin Biosynthesis CL(a-13:0/i-22:0/i-15:0/a-13:0) (SMP48640); Cardiolipin Biosynthesis CL(a-13:0/i-22:0/i-15:0/a-15:0) (SMP48641); Cardiolipin Biosynthesis CL(a-13:0/i-22:0/i-15:0/a-17:0) (SMP48642); Cardiolipin Biosynthesis CL(a-13:0/i-22:0/i-15:0/a-21:0) (SMP48643); Cardiolipin Biosynthesis CL(a-13:0/i-22:0/i-15:0/a-25:0) (SMP48644); Cardiolipin Biosynthesis CL(a-13:0/i-22:0/i-15:0/i-12:0) (SMP48645); Cardiolipin Biosynthesis CL(a-13:0/i-22:0/i-15:0/i-13:0) (SMP48646); Cardiolipin Biosynthesis CL(a-13:0/i-22:0/i-15:0/i-14:0) (SMP48647); Cardiolipin Biosynthesis CL(a-13:0/i-22:0/i-15:0/i-15:0) (SMP48648); Cardiolipin Biosynthesis CL(a-13:0/i-22:0/i-15:0/i-16:0) (SMP48649); Cardiolipin Biosynthesis CL(a-13:0/i-22:0/i-15:0/i-17:0) (SMP48650); Cardiolipin Biosynthesis CL(a-13:0/i-22:0/i-15:0/i-18:0) (SMP48651); Cardiolipin Biosynthesis CL(a-13:0/i-22:0/i-15:0/i-19:0) (SMP48652); Cardiolipin Biosynthesis CL(a-13:0/i-22:0/i-15:0/i-20:0) (SMP48653); Cardiolipin Biosynthesis CL(a-13:0/i-22:0/i-15:0/i-21:0) (SMP48654); Cardiolipin Biosynthesis CL(a-13:0/i-22:0/i-15:0/i-22:0) (SMP48655); Cardiolipin Biosynthesis CL(a-13:0/i-22:0/i-15:0/i-24:0) (SMP48656); Cardiolipin Biosynthesis CL(a-13:0/i-22:0/i-16:0/18:2(9Z,11Z)) (SMP48657); Cardiolipin Biosynthesis CL(a-13:0/i-22:0/i-16:0/a-13:0) (SMP48658); Cardiolipin Biosynthesis CL(a-13:0/i-22:0/i-16:0/a-15:0) (SMP48659); Cardiolipin Biosynthesis CL(a-13:0/i-22:0/i-16:0/a-17:0) (SMP48660); Cardiolipin Biosynthesis CL(a-13:0/i-22:0/i-16:0/a-21:0) (SMP48661); Cardiolipin Biosynthesis CL(a-13:0/i-22:0/i-16:0/a-25:0) (SMP48662); Cardiolipin Biosynthesis CL(a-13:0/i-22:0/i-16:0/i-12:0) (SMP48663); Cardiolipin Biosynthesis CL(a-13:0/i-22:0/i-16:0/i-13:0) (SMP48664); Cardiolipin Biosynthesis CL(a-13:0/i-22:0/i-16:0/i-14:0) (SMP48665); Cardiolipin Biosynthesis CL(a-13:0/i-22:0/i-16:0/i-15:0) (SMP48666); Cardiolipin Biosynthesis CL(a-13:0/i-22:0/i-16:0/i-16:0) (SMP48667); Cardiolipin Biosynthesis CL(a-13:0/i-22:0/i-16:0/i-17:0) (SMP48668); Cardiolipin Biosynthesis CL(a-13:0/i-22:0/i-16:0/i-18:0) (SMP48669); Cardiolipin Biosynthesis CL(a-13:0/i-22:0/i-16:0/i-19:0) (SMP48670); Cardiolipin Biosynthesis CL(a-13:0/i-22:0/i-16:0/i-20:0) (SMP48671); Cardiolipin Biosynthesis CL(a-13:0/i-22:0/i-16:0/i-21:0) (SMP48672); Cardiolipin Biosynthesis CL(a-13:0/i-22:0/i-16:0/i-22:0) (SMP48673); Cardiolipin Biosynthesis CL(a-13:0/i-22:0/i-16:0/i-24:0) (SMP48674); Cardiolipin Biosynthesis CL(a-13:0/i-22:0/i-17:0/18:2(9Z,11Z)) (SMP48675); Cardiolipin Biosynthesis CL(a-13:0/i-22:0/i-17:0/a-13:0) (SMP48676); Cardiolipin Biosynthesis CL(a-13:0/i-22:0/i-17:0/a-15:0) (SMP48677); Cardiolipin Biosynthesis CL(a-13:0/i-22:0/i-17:0/a-17:0) (SMP48678); Cardiolipin Biosynthesis CL(a-13:0/i-22:0/i-17:0/a-21:0) (SMP48679); Cardiolipin Biosynthesis CL(a-13:0/i-22:0/i-17:0/a-25:0) (SMP48680); Cardiolipin Biosynthesis CL(a-13:0/i-22:0/i-17:0/i-12:0) (SMP48681); Cardiolipin Biosynthesis CL(a-13:0/i-22:0/i-17:0/i-13:0) (SMP48682); Cardiolipin Biosynthesis CL(a-13:0/i-22:0/i-17:0/i-14:0) (SMP48683); Cardiolipin Biosynthesis CL(a-13:0/i-22:0/i-17:0/i-15:0) (SMP48684); Cardiolipin Biosynthesis CL(a-13:0/i-22:0/i-17:0/i-16:0) (SMP48685); Cardiolipin Biosynthesis CL(a-13:0/i-22:0/i-17:0/i-17:0) (SMP48686); Cardiolipin Biosynthesis CL(a-13:0/i-22:0/i-17:0/i-18:0) (SMP48687); Cardiolipin Biosynthesis CL(a-13:0/i-22:0/i-17:0/i-19:0) (SMP48688); Cardiolipin Biosynthesis CL(a-13:0/i-22:0/i-17:0/i-20:0) (SMP48689); Cardiolipin Biosynthesis CL(a-13:0/i-22:0/i-17:0/i-21:0) (SMP48690); Cardiolipin Biosynthesis CL(a-13:0/i-22:0/i-17:0/i-22:0) (SMP48691); Cardiolipin Biosynthesis CL(a-13:0/i-22:0/i-17:0/i-24:0) (SMP48692); Cardiolipin Biosynthesis CL(a-13:0/i-22:0/i-18:0/18:2(9Z,11Z)) (SMP48693); Cardiolipin Biosynthesis CL(a-13:0/i-22:0/i-18:0/a-13:0) (SMP48694); Cardiolipin Biosynthesis CL(a-13:0/i-22:0/i-18:0/a-15:0) (SMP48695); Cardiolipin Biosynthesis CL(a-13:0/i-22:0/i-18:0/a-17:0) (SMP48696); Cardiolipin Biosynthesis CL(a-13:0/i-22:0/i-18:0/a-21:0) (SMP48697); Cardiolipin Biosynthesis CL(a-13:0/i-22:0/i-18:0/a-25:0) (SMP48698); Cardiolipin Biosynthesis CL(a-13:0/i-22:0/i-18:0/i-12:0) (SMP48699); Cardiolipin Biosynthesis CL(a-13:0/i-22:0/i-18:0/i-13:0) (SMP48700); Cardiolipin Biosynthesis CL(a-13:0/i-22:0/i-18:0/i-14:0) (SMP48701); Cardiolipin Biosynthesis CL(a-13:0/i-22:0/i-18:0/i-15:0) (SMP48702); Cardiolipin Biosynthesis CL(a-13:0/i-22:0/i-18:0/i-16:0) (SMP48703); Cardiolipin Biosynthesis CL(a-13:0/i-22:0/i-18:0/i-17:0) (SMP48704); Cardiolipin Biosynthesis CL(a-13:0/i-22:0/i-18:0/i-18:0) (SMP48705); Cardiolipin Biosynthesis CL(a-13:0/i-22:0/i-18:0/i-19:0) (SMP48706); Cardiolipin Biosynthesis CL(a-13:0/i-22:0/i-18:0/i-20:0) (SMP48707); Cardiolipin Biosynthesis CL(a-13:0/i-22:0/i-18:0/i-21:0) (SMP48708); Cardiolipin Biosynthesis CL(a-13:0/i-22:0/i-18:0/i-22:0) (SMP48709); Cardiolipin Biosynthesis CL(a-13:0/i-22:0/i-18:0/i-24:0) (SMP48710); Cardiolipin Biosynthesis CL(a-13:0/i-22:0/i-19:0/a-13:0) (SMP48711); Cardiolipin Biosynthesis CL(a-13:0/i-22:0/i-19:0/a-15:0) (SMP48712); Cardiolipin Biosynthesis CL(a-13:0/i-22:0/i-19:0/a-17:0) (SMP48713); Cardiolipin Biosynthesis CL(a-13:0/i-22:0/i-19:0/a-21:0) (SMP48714); Cardiolipin Biosynthesis CL(a-13:0/i-22:0/i-19:0/a-25:0) (SMP48715); Cardiolipin Biosynthesis CL(a-13:0/i-22:0/i-19:0/i-12:0) (SMP48716); Cardiolipin Biosynthesis CL(a-13:0/i-22:0/i-19:0/i-13:0) (SMP48717); Cardiolipin Biosynthesis CL(a-13:0/i-22:0/i-19:0/i-14:0) (SMP48718); Cardiolipin Biosynthesis CL(a-13:0/i-22:0/i-19:0/i-15:0) (SMP48719); Cardiolipin Biosynthesis CL(a-13:0/i-22:0/i-19:0/i-16:0) (SMP48720); Cardiolipin Biosynthesis CL(a-13:0/i-22:0/i-19:0/i-17:0) (SMP48721); Cardiolipin Biosynthesis CL(a-13:0/i-22:0/i-19:0/i-18:0) (SMP48722); Cardiolipin Biosynthesis CL(a-13:0/i-22:0/i-19:0/i-19:0) (SMP48723); Cardiolipin Biosynthesis CL(a-13:0/i-22:0/i-19:0/i-20:0) (SMP48724); Cardiolipin Biosynthesis CL(a-13:0/i-22:0/i-19:0/i-21:0) (SMP48725); Cardiolipin Biosynthesis CL(a-13:0/i-22:0/i-19:0/i-22:0) (SMP48726); Cardiolipin Biosynthesis CL(a-13:0/i-22:0/i-19:0/i-24:0) (SMP48727); Cardiolipin Biosynthesis CL(a-13:0/i-22:0/i-20:0/18:2(9Z,11Z)) (SMP48728); Cardiolipin Biosynthesis CL(a-13:0/i-22:0/i-20:0/a-13:0) (SMP48729); Cardiolipin Biosynthesis CL(a-13:0/i-22:0/i-20:0/a-15:0) (SMP48730); Cardiolipin Biosynthesis CL(a-13:0/i-22:0/i-20:0/a-17:0) (SMP48731); Cardiolipin Biosynthesis CL(a-13:0/i-22:0/i-20:0/a-21:0) (SMP48732); Cardiolipin Biosynthesis CL(a-13:0/i-22:0/i-20:0/a-25:0) (SMP48733); Cardiolipin Biosynthesis CL(a-13:0/i-22:0/i-20:0/i-12:0) (SMP48734); Cardiolipin Biosynthesis CL(a-13:0/i-22:0/i-20:0/i-13:0) (SMP48735); Cardiolipin Biosynthesis CL(a-13:0/i-22:0/i-20:0/i-14:0) (SMP48736); Cardiolipin Biosynthesis CL(a-13:0/i-22:0/i-20:0/i-15:0) (SMP48737); Cardiolipin Biosynthesis CL(a-13:0/i-22:0/i-20:0/i-16:0) (SMP48738); Cardiolipin Biosynthesis CL(a-13:0/i-22:0/i-20:0/i-17:0) (SMP48739); Cardiolipin Biosynthesis CL(a-13:0/i-22:0/i-20:0/i-18:0) (SMP48740); Cardiolipin Biosynthesis CL(a-13:0/i-22:0/i-20:0/i-19:0) (SMP48741); Cardiolipin Biosynthesis CL(a-13:0/i-22:0/i-20:0/i-20:0) (SMP48742); Cardiolipin Biosynthesis CL(a-13:0/i-22:0/i-20:0/i-21:0) (SMP48743); Cardiolipin Biosynthesis CL(a-13:0/i-22:0/i-20:0/i-22:0) (SMP48744); Cardiolipin Biosynthesis CL(a-13:0/i-22:0/i-20:0/i-24:0) (SMP48745); Cardiolipin Biosynthesis CL(a-13:0/i-22:0/i-21:0/18:2(9Z,11Z)) (SMP48746); Cardiolipin Biosynthesis CL(a-13:0/i-22:0/i-21:0/a-13:0) (SMP48747); Cardiolipin Biosynthesis CL(a-13:0/i-22:0/i-21:0/a-15:0) (SMP48748); Cardiolipin Biosynthesis CL(a-13:0/i-22:0/i-21:0/a-17:0) (SMP48749); Cardiolipin Biosynthesis CL(a-13:0/i-22:0/i-21:0/a-21:0) (SMP48750); Cardiolipin Biosynthesis CL(a-13:0/i-22:0/i-21:0/a-25:0) (SMP48751); Cardiolipin Biosynthesis CL(a-13:0/i-22:0/i-21:0/i-12:0) (SMP48752); Cardiolipin Biosynthesis CL(a-13:0/i-22:0/i-21:0/i-13:0) (SMP48753); Cardiolipin Biosynthesis CL(a-13:0/i-22:0/i-21:0/i-14:0) (SMP48754); Cardiolipin Biosynthesis CL(a-13:0/i-22:0/i-21:0/i-15:0) (SMP48755); Cardiolipin Biosynthesis CL(a-13:0/i-22:0/i-21:0/i-16:0) (SMP48756); Cardiolipin Biosynthesis CL(a-13:0/i-22:0/i-21:0/i-17:0) (SMP48757); Cardiolipin Biosynthesis CL(a-13:0/i-22:0/i-21:0/i-18:0) (SMP48758); Cardiolipin Biosynthesis CL(a-13:0/i-22:0/i-21:0/i-19:0) (SMP48759); Cardiolipin Biosynthesis CL(a-13:0/i-22:0/i-21:0/i-20:0) (SMP48760); Cardiolipin Biosynthesis CL(a-13:0/i-22:0/i-21:0/i-21:0) (SMP48761); Cardiolipin Biosynthesis CL(a-13:0/i-22:0/i-21:0/i-22:0) (SMP48762); Cardiolipin Biosynthesis CL(a-13:0/i-22:0/i-21:0/i-24:0) (SMP48763); Cardiolipin Biosynthesis CL(a-13:0/i-22:0/i-22:0/18:2(9Z,11Z)) (SMP48764); Cardiolipin Biosynthesis CL(a-13:0/i-22:0/i-22:0/a-13:0) (SMP48765); Cardiolipin Biosynthesis CL(a-13:0/i-22:0/i-22:0/a-15:0) (SMP48766); Cardiolipin Biosynthesis CL(a-13:0/i-22:0/i-22:0/a-17:0) (SMP48767); Cardiolipin Biosynthesis CL(a-13:0/i-22:0/i-22:0/a-21:0) (SMP48768); Cardiolipin Biosynthesis CL(a-13:0/i-22:0/i-22:0/a-25:0) (SMP48769); Cardiolipin Biosynthesis CL(a-13:0/i-22:0/i-22:0/i-12:0) (SMP48770); Cardiolipin Biosynthesis CL(a-13:0/i-22:0/i-22:0/i-13:0) (SMP48771); Cardiolipin Biosynthesis CL(a-13:0/i-22:0/i-22:0/i-14:0) (SMP48772); Cardiolipin Biosynthesis CL(a-13:0/i-22:0/i-22:0/i-15:0) (SMP48773); Cardiolipin Biosynthesis CL(a-13:0/i-22:0/i-22:0/i-16:0) (SMP48774); Cardiolipin Biosynthesis CL(a-13:0/i-22:0/i-22:0/i-17:0) (SMP48775); Cardiolipin Biosynthesis CL(a-13:0/i-22:0/i-22:0/i-18:0) (SMP48776); Cardiolipin Biosynthesis CL(a-13:0/i-22:0/i-22:0/i-19:0) (SMP48777); Cardiolipin Biosynthesis CL(a-13:0/i-22:0/i-22:0/i-20:0) (SMP48778); Cardiolipin Biosynthesis CL(a-13:0/i-22:0/i-22:0/i-21:0) (SMP48779); Cardiolipin Biosynthesis CL(a-13:0/i-22:0/i-22:0/i-22:0) (SMP48780); Cardiolipin Biosynthesis CL(a-13:0/i-22:0/i-22:0/i-24:0) (SMP48781); Cardiolipin Biosynthesis CL(a-13:0/i-22:0/i-24:0/18:2(9Z,11Z)) (SMP48782); Cardiolipin Biosynthesis CL(a-13:0/i-22:0/i-24:0/a-13:0) (SMP48783); Cardiolipin Biosynthesis CL(a-13:0/i-22:0/i-24:0/a-15:0) (SMP48784); Cardiolipin Biosynthesis CL(a-13:0/i-22:0/i-24:0/a-17:0) (SMP48785); Cardiolipin Biosynthesis CL(a-13:0/i-22:0/i-24:0/a-21:0) (SMP48786); Cardiolipin Biosynthesis CL(a-13:0/i-22:0/i-24:0/a-25:0) (SMP48787); Cardiolipin Biosynthesis CL(a-13:0/i-22:0/i-24:0/i-12:0) (SMP48788); Cardiolipin Biosynthesis CL(a-13:0/i-22:0/i-24:0/i-13:0) (SMP48789); Cardiolipin Biosynthesis CL(a-13:0/i-22:0/i-24:0/i-14:0) (SMP48790); Cardiolipin Biosynthesis CL(a-13:0/i-22:0/i-24:0/i-15:0) (SMP48791); Cardiolipin Biosynthesis CL(a-13:0/i-22:0/i-24:0/i-16:0) (SMP48792); Cardiolipin Biosynthesis CL(a-13:0/i-22:0/i-24:0/i-17:0) (SMP48793); Cardiolipin Biosynthesis CL(a-13:0/i-22:0/i-24:0/i-18:0) (SMP48794); Cardiolipin Biosynthesis CL(a-13:0/i-22:0/i-24:0/i-19:0) (SMP48795); Cardiolipin Biosynthesis CL(a-13:0/i-22:0/i-24:0/i-20:0) (SMP48796); Cardiolipin Biosynthesis CL(a-13:0/i-22:0/i-24:0/i-21:0) (SMP48797); Cardiolipin Biosynthesis CL(a-13:0/i-22:0/i-24:0/i-22:0) (SMP48798); Cardiolipin Biosynthesis CL(a-13:0/i-22:0/i-24:0/i-24:0) (SMP48799); Cardiolipin Biosynthesis CL(a-13:0/i-24:0/18:2(9Z,11Z)/18:2(9Z,11Z)) (SMP48800); Cardiolipin Biosynthesis CL(a-13:0/i-24:0/18:2(9Z,11Z)/a-13:0) (SMP48801); Cardiolipin Biosynthesis CL(a-13:0/i-24:0/18:2(9Z,11Z)/a-15:0) (SMP48802); Cardiolipin Biosynthesis CL(a-13:0/i-24:0/18:2(9Z,11Z)/a-17:0) (SMP48803); Cardiolipin Biosynthesis CL(a-13:0/i-24:0/18:2(9Z,11Z)/a-21:0) (SMP48804); Cardiolipin Biosynthesis CL(a-13:0/i-24:0/18:2(9Z,11Z)/a-25:0) (SMP48805); Cardiolipin Biosynthesis CL(a-13:0/i-24:0/18:2(9Z,11Z)/i-12:0) (SMP48806); Cardiolipin Biosynthesis CL(a-13:0/i-24:0/18:2(9Z,11Z)/i-13:0) (SMP48807); Cardiolipin Biosynthesis CL(a-13:0/i-24:0/18:2(9Z,11Z)/i-14:0) (SMP48808); Cardiolipin Biosynthesis CL(a-13:0/i-24:0/18:2(9Z,11Z)/i-15:0) (SMP48809); Cardiolipin Biosynthesis CL(a-13:0/i-24:0/18:2(9Z,11Z)/i-16:0) (SMP48810); Cardiolipin Biosynthesis CL(a-13:0/i-24:0/18:2(9Z,11Z)/i-17:0) (SMP48811); Cardiolipin Biosynthesis CL(a-13:0/i-24:0/18:2(9Z,11Z)/i-18:0) (SMP48812); Cardiolipin Biosynthesis CL(a-13:0/i-24:0/18:2(9Z,11Z)/i-19:0) (SMP48813); Cardiolipin Biosynthesis CL(a-13:0/i-24:0/18:2(9Z,11Z)/i-20:0) (SMP48814); Cardiolipin Biosynthesis CL(a-13:0/i-24:0/18:2(9Z,11Z)/i-21:0) (SMP48815); Cardiolipin Biosynthesis CL(a-13:0/i-24:0/18:2(9Z,11Z)/i-22:0) (SMP48816); Cardiolipin Biosynthesis CL(a-13:0/i-24:0/18:2(9Z,11Z)/i-24:0) (SMP48817); Cardiolipin Biosynthesis CL(a-13:0/i-24:0/a-13:0/18:2(9Z,11Z)) (SMP48818); Cardiolipin Biosynthesis CL(a-13:0/i-24:0/a-13:0/a-13:0) (SMP48819); Cardiolipin Biosynthesis CL(a-13:0/i-24:0/a-13:0/a-15:0) (SMP48820); Cardiolipin Biosynthesis CL(a-13:0/i-24:0/a-13:0/a-17:0) (SMP48821); Cardiolipin Biosynthesis CL(a-13:0/i-24:0/a-13:0/a-21:0) (SMP48822); Cardiolipin Biosynthesis CL(a-13:0/i-24:0/a-13:0/a-25:0) (SMP48823); Cardiolipin Biosynthesis CL(a-13:0/i-24:0/a-13:0/i-12:0) (SMP48824); Cardiolipin Biosynthesis CL(a-13:0/i-24:0/a-13:0/i-13:0) (SMP48825); Cardiolipin Biosynthesis CL(a-13:0/i-24:0/a-13:0/i-14:0) (SMP48826); Cardiolipin Biosynthesis CL(a-13:0/i-24:0/a-13:0/i-15:0) (SMP48827); Cardiolipin Biosynthesis CL(a-13:0/i-24:0/a-13:0/i-16:0) (SMP48828); Cardiolipin Biosynthesis CL(a-13:0/i-24:0/a-13:0/i-17:0) (SMP48829); Cardiolipin Biosynthesis CL(a-13:0/i-24:0/a-13:0/i-18:0) (SMP48830); Cardiolipin Biosynthesis CL(a-13:0/i-24:0/a-13:0/i-19:0) (SMP48831); Cardiolipin Biosynthesis CL(a-13:0/i-24:0/a-13:0/i-20:0) (SMP48832); Cardiolipin Biosynthesis CL(a-13:0/i-24:0/a-13:0/i-21:0) (SMP48833); Cardiolipin Biosynthesis CL(a-13:0/i-24:0/a-13:0/i-22:0) (SMP48834); Cardiolipin Biosynthesis CL(a-13:0/i-24:0/a-13:0/i-24:0) (SMP48835); Cardiolipin Biosynthesis CL(a-13:0/i-24:0/a-15:0/18:2(9Z,11Z)) (SMP48836); Cardiolipin Biosynthesis CL(a-13:0/i-24:0/a-15:0/a-13:0) (SMP48837); Cardiolipin Biosynthesis CL(a-13:0/i-24:0/a-15:0/a-15:0) (SMP48838); Cardiolipin Biosynthesis CL(a-13:0/i-24:0/a-15:0/a-17:0) (SMP48839); Cardiolipin Biosynthesis CL(a-13:0/i-24:0/a-15:0/a-21:0) (SMP48840); Cardiolipin Biosynthesis CL(a-13:0/i-24:0/a-15:0/a-25:0) (SMP48841); Cardiolipin Biosynthesis CL(a-13:0/i-24:0/a-15:0/i-12:0) (SMP48842); Cardiolipin Biosynthesis CL(a-13:0/i-24:0/a-15:0/i-13:0) (SMP48843); Cardiolipin Biosynthesis CL(a-13:0/i-24:0/a-15:0/i-14:0) (SMP48844); Cardiolipin Biosynthesis CL(a-13:0/i-24:0/a-15:0/i-15:0) (SMP48845); Cardiolipin Biosynthesis CL(a-13:0/i-24:0/a-15:0/i-16:0) (SMP48846); Cardiolipin Biosynthesis CL(a-13:0/i-24:0/a-15:0/i-17:0) (SMP48847); Cardiolipin Biosynthesis CL(a-13:0/i-24:0/a-15:0/i-18:0) (SMP48848); Cardiolipin Biosynthesis CL(a-13:0/i-24:0/a-15:0/i-19:0) (SMP48849); Cardiolipin Biosynthesis CL(a-13:0/i-24:0/a-15:0/i-20:0) (SMP48850); Cardiolipin Biosynthesis CL(a-13:0/i-24:0/a-15:0/i-21:0) (SMP48851); Cardiolipin Biosynthesis CL(a-13:0/i-24:0/a-15:0/i-22:0) (SMP48852); Cardiolipin Biosynthesis CL(a-13:0/i-24:0/a-15:0/i-24:0) (SMP48853); Cardiolipin Biosynthesis CL(a-13:0/i-24:0/a-17:0/18:2(9Z,11Z)) (SMP48854); Cardiolipin Biosynthesis CL(a-13:0/i-24:0/a-17:0/a-13:0) (SMP48855); Cardiolipin Biosynthesis CL(a-13:0/i-24:0/a-17:0/a-15:0) (SMP48856); Cardiolipin Biosynthesis CL(a-13:0/i-24:0/a-17:0/a-17:0) (SMP48857); Cardiolipin Biosynthesis CL(a-13:0/i-24:0/a-17:0/a-21:0) (SMP48858); Cardiolipin Biosynthesis CL(a-13:0/i-24:0/a-17:0/a-25:0) (SMP48859); Cardiolipin Biosynthesis CL(a-13:0/i-24:0/a-17:0/i-12:0) (SMP48860); Cardiolipin Biosynthesis CL(a-13:0/i-24:0/a-17:0/i-13:0) (SMP48861); Cardiolipin Biosynthesis CL(a-13:0/i-24:0/a-17:0/i-14:0) (SMP48862); Cardiolipin Biosynthesis CL(a-13:0/i-24:0/a-17:0/i-15:0) (SMP48863); Cardiolipin Biosynthesis CL(a-13:0/i-24:0/a-17:0/i-16:0) (SMP48864); Cardiolipin Biosynthesis CL(a-13:0/i-24:0/a-17:0/i-17:0) (SMP48865); Cardiolipin Biosynthesis CL(a-13:0/i-24:0/a-17:0/i-18:0) (SMP48866); Cardiolipin Biosynthesis CL(a-13:0/i-24:0/a-17:0/i-19:0) (SMP48867); Cardiolipin Biosynthesis CL(a-13:0/i-24:0/a-17:0/i-20:0) (SMP48868); Cardiolipin Biosynthesis CL(a-13:0/i-24:0/a-17:0/i-21:0) (SMP48869); Cardiolipin Biosynthesis CL(a-13:0/i-24:0/a-17:0/i-24:0) (SMP48870); Cardiolipin Biosynthesis CL(a-13:0/i-24:0/a-21:0/18:2(9Z,11Z)) (SMP48871); Cardiolipin Biosynthesis CL(a-13:0/i-24:0/a-21:0/a-13:0) (SMP48872); Cardiolipin Biosynthesis CL(a-13:0/i-24:0/a-21:0/a-15:0) (SMP48873); Cardiolipin Biosynthesis CL(a-13:0/i-24:0/a-21:0/a-17:0) (SMP48874); Cardiolipin Biosynthesis CL(a-13:0/i-24:0/a-21:0/a-21:0) (SMP48875); Cardiolipin Biosynthesis CL(a-13:0/i-24:0/a-21:0/a-25:0) (SMP48876); Cardiolipin Biosynthesis CL(a-13:0/i-24:0/a-21:0/i-12:0) (SMP48877); Cardiolipin Biosynthesis CL(a-13:0/i-24:0/a-21:0/i-13:0) (SMP48878); Cardiolipin Biosynthesis CL(a-13:0/i-24:0/a-21:0/i-14:0) (SMP48879); Cardiolipin Biosynthesis CL(a-13:0/i-24:0/a-21:0/i-15:0) (SMP48880); Cardiolipin Biosynthesis CL(a-13:0/i-24:0/a-21:0/i-16:0) (SMP48881); Cardiolipin Biosynthesis CL(a-13:0/i-24:0/a-21:0/i-17:0) (SMP48882); Cardiolipin Biosynthesis CL(a-13:0/i-24:0/a-21:0/i-18:0) (SMP48883); Cardiolipin Biosynthesis CL(a-13:0/i-24:0/a-21:0/i-19:0) (SMP48884); Cardiolipin Biosynthesis CL(a-13:0/i-24:0/a-21:0/i-20:0) (SMP48885); Cardiolipin Biosynthesis CL(a-13:0/i-24:0/a-21:0/i-21:0) (SMP48886); Cardiolipin Biosynthesis CL(a-13:0/i-24:0/a-21:0/i-22:0) (SMP48887); Cardiolipin Biosynthesis CL(a-13:0/i-24:0/a-21:0/i-24:0) (SMP48888); Cardiolipin Biosynthesis CL(a-13:0/i-24:0/a-25:0/18:2(9Z,11Z)) (SMP48889); Cardiolipin Biosynthesis CL(a-13:0/i-24:0/a-25:0/a-13:0) (SMP48890); Cardiolipin Biosynthesis CL(a-13:0/i-24:0/a-25:0/a-15:0) (SMP48891); Cardiolipin Biosynthesis CL(a-13:0/i-24:0/a-25:0/a-17:0) (SMP48892); Cardiolipin Biosynthesis CL(a-13:0/i-24:0/a-25:0/a-21:0) (SMP48893); Cardiolipin Biosynthesis CL(a-13:0/i-24:0/a-25:0/a-25:0) (SMP48894); Cardiolipin Biosynthesis CL(a-13:0/i-24:0/a-25:0/i-12:0) (SMP48895); Cardiolipin Biosynthesis CL(a-13:0/i-24:0/a-25:0/i-13:0) (SMP48896); Cardiolipin Biosynthesis CL(a-13:0/i-24:0/a-25:0/i-14:0) (SMP48897); Cardiolipin Biosynthesis CL(a-13:0/i-24:0/a-25:0/i-15:0) (SMP48898); Cardiolipin Biosynthesis CL(a-13:0/i-24:0/a-25:0/i-16:0) (SMP48899); Cardiolipin Biosynthesis CL(a-13:0/i-24:0/a-25:0/i-17:0) (SMP48900); Cardiolipin Biosynthesis CL(a-13:0/i-24:0/a-25:0/i-18:0) (SMP48901); Cardiolipin Biosynthesis CL(a-13:0/i-24:0/a-25:0/i-19:0) (SMP48902); Cardiolipin Biosynthesis CL(a-13:0/i-24:0/a-25:0/i-20:0) (SMP48903); Cardiolipin Biosynthesis CL(a-13:0/i-24:0/a-25:0/i-21:0) (SMP48904); Cardiolipin Biosynthesis CL(a-13:0/i-24:0/a-25:0/i-22:0) (SMP48905); Cardiolipin Biosynthesis CL(a-13:0/i-24:0/a-25:0/i-24:0) (SMP48906); Cardiolipin Biosynthesis CL(a-13:0/i-24:0/i-12:0/18:2(9Z,11Z)) (SMP48907); Cardiolipin Biosynthesis CL(a-13:0/i-24:0/i-12:0/a-13:0) (SMP48908); Cardiolipin Biosynthesis CL(a-13:0/i-24:0/i-12:0/a-15:0) (SMP48909); Cardiolipin Biosynthesis CL(a-13:0/i-24:0/i-12:0/a-17:0) (SMP48910); Cardiolipin Biosynthesis CL(a-13:0/i-24:0/i-12:0/a-21:0) (SMP48911); Cardiolipin Biosynthesis CL(a-13:0/i-24:0/i-12:0/a-25:0) (SMP48912); Cardiolipin Biosynthesis CL(a-13:0/i-24:0/i-12:0/i-12:0) (SMP48913); Cardiolipin Biosynthesis CL(a-13:0/i-24:0/i-12:0/i-13:0) (SMP48914); Cardiolipin Biosynthesis CL(a-13:0/i-24:0/i-12:0/i-14:0) (SMP48915); Cardiolipin Biosynthesis CL(a-13:0/i-24:0/i-12:0/i-15:0) (SMP48916); Cardiolipin Biosynthesis CL(a-13:0/i-24:0/i-12:0/i-16:0) (SMP48917); Cardiolipin Biosynthesis CL(a-13:0/i-24:0/i-12:0/i-17:0) (SMP48918); Cardiolipin Biosynthesis CL(a-13:0/i-24:0/i-12:0/i-18:0) (SMP48919); Cardiolipin Biosynthesis CL(a-13:0/i-24:0/i-12:0/i-19:0) (SMP48920); Cardiolipin Biosynthesis CL(a-13:0/i-24:0/i-12:0/i-20:0) (SMP48921); Cardiolipin Biosynthesis CL(a-13:0/i-24:0/i-12:0/i-21:0) (SMP48922); Cardiolipin Biosynthesis CL(a-13:0/i-24:0/i-12:0/i-22:0) (SMP48923)

Protein: CDP-diacylglycerol--glycerol-3-phosphate 3-phosphatidyltransferase, mitochondrial (gene PGS1, UniProt Q32NB8, HMDBP03388, locus 17q25.3); also called PGP synthase 1, Phosphatidylglycerophosphate synthase 1 (part 34 of 80)